One subsystem of No description (dengxiao01/model_contorl), a genome-scale metabolic model of Agrobacterium fabrum str. C58: 9 reactions and 8 genes.
The model file names no subsystems; reactions are grouped by the subsystem or pathway that their identifiers have in BiGG, VMH, KEGG or MetaCyc, so a group may be only a fragment of its pathway.

1. mnxr100288, EC 5.1.1.3
   D-glutamate ⇌ L-glutamate  (generic compartment 1)
   Genes: murI;Atu1867;AGR_C_3425

2. mnxr144996, EC 2.6.1.16
   alpha-D-glucosamine 6-phosphate + L-glutamate ⇌ beta-D-fructose 6-phosphate + L-glutamine  (generic compartment 1)
   Genes: glmS;Atu1786;AGR_C_3284

3. mnxr152000, EC 6.3.2.8
   L-alanine + UDP-N-acetyl-alpha-D-muramate + ATP ⇌ H(+) + ADP + UDP-N-acetyl-alpha-D-muramoyl-L-alanine + phosphate  (generic compartment 1)
   Genes: murC;Atu2093;AGR_C_3796

4. mnxr152004, EC 1.1.1.158, 1.3.1.98
   UDP-N-acetyl-alpha-D-muramate + NADP(+) ⇌ H(+) + UDP-N-acetyl-3-O-(1-carboxyvinyl)-alpha-D-glucosamine + NADPH  (generic compartment 1)
   Genes: murB;Atu2092;AGR_C_3794

5. mnxr146653, EC 2.5.1.7
   UDP-N-acetyl-alpha-D-glucosamine + phosphoenolpyruvate ⇌ UDP-N-acetyl-3-O-(1-carboxyvinyl)-alpha-D-glucosamine + phosphate  (generic compartment 1)
   Genes: murA;Atu0539;AGR_C_953

6. mnxr188639, EC 5.4.2.10
   alpha-D-glucosamine 6-phosphate ⇌ alpha-D-glucosamine 1-phosphate  (generic compartment 1)
   Genes: glmM;Atu3709;AGR_L_2256

7. mnxr109490, EC 2.3.1.157, 2.3.1.4
   acetyl-CoA + alpha-D-glucosamine 1-phosphate ⇌ N-acetyl-alpha-D-glucosamine 1-phosphate + H(+) + CoA  (generic compartment 1)
   Genes: glmU;Atu1787;AGR_C_3287

8. mnxr106519, EC 2.7.7.23
   UTP + N-acetyl-alpha-D-glucosamine 1-phosphate + H(+) ⇌ UDP-N-acetyl-alpha-D-glucosamine + diphosphate  (generic compartment 1)
   Genes: glmU;Atu1787;AGR_C_3287

9. mnxr190644, EC 6.3.2.4
   D-alanyl-D-alanine + H(+) + ADP + phosphate ⇌ 2 D-alanine + ATP  (generic compartment 1)
   Genes: ddl;Atu2089;AGR_C_3788

Genes: murI;Atu1867;AGR_C_3425, glmU;Atu1787;AGR_C_3287, glmS;Atu1786;AGR_C_3284, murA;Atu0539;AGR_C_953, murC;Atu2093;AGR_C_3796, murB;Atu2092;AGR_C_3794, glmM;Atu3709;AGR_L_2256, ddl;Atu2089;AGR_C_3788

Subsystem: Cell Envelope Biosynthesis